Glycolysis / Gluconeogenesis in Shewanella baltica OS678
Subsystem of KBase model GCF_000178875.2, a genome-scale metabolic model of Shewanella baltica OS678. It holds 20 reactions and 27 genes.
The model file names no subsystems; reactions are grouped by the subsystem or pathway that their identifiers have in BiGG, VMH, KEGG or MetaCyc, so a group may be only a fragment of its pathway.

reaction | equation | compartment | EC | gene rule | PMID
rxn00247_c0: ATP:oxaloacetate carboxy-lyase (transphosphorylating;phosphoenolpyruvate-forming) | ATP + Oxaloacetate → ADP + CO2 + Phosphoenolpyruvate | cytosol | 4.1.1.49 | SBAL678_RS24090 | -
rxn00148_c0: ATP:pyruvate 2-O-phosphotransferase | ATP + Pyruvate ⇌ ADP + Phosphoenolpyruvate + H+ | cytosol | 2.7.1.40 | pyk [SBAL678_RS34250] | -
rxn00459_c0: 2-phospho-D-glycerate hydro-lyase (phosphoenolpyruvate-forming) | 2-Phospho-D-glycerate ⇌ H2O + Phosphoenolpyruvate | cytosol | 4.2.1.11 | eno [SBAL678_RS39965] | -
rxn08615_c0: glycogen synthase (ADPGlc) | ADPglucose + glycogen(n-1) ⇌ ADP + Glycogen | cytosol | 2.4.1.21 | SBAL678_RS30300 | -
rxn01106_c0: 2-Phospho-D-glycerate 2,3-phosphomutase | 2-Phospho-D-glycerate ⇌ 3-Phosphoglycerate | cytosol | 5.4.2.1, 5.4.2.11, 5.4.2.12 | gpmM [SBAL678_RS23575] | -
rxn01100_c0: ATP:3-phospho-D-glycerate 1-phosphotransferase | ATP + 3-Phosphoglycerate ⇌ ADP + 1,3-Bisphospho-D-glycerate | cytosol | 2.7.2.3 | SBAL678_RS41910 | -
rxn00781_c0: D-Glyceraldehyde-3-phosphate:NAD+ oxidoreductase(phosphorylating) | NAD + Phosphate + Glyceraldehyde3-phosphate ⇌ NADH + H+ + 1,3-Bisphospho-D-glycerate | cytosol | 1.2.1.12, 1.2.1.59 | gap [SBAL678_RS34400] and SBAL678_RS43425 | -
rxn01103_c0: 3-Phospho-D-glyceroyl phosphate phosphohydrolase | H2O + 1,3-Bisphospho-D-glycerate → Phosphate + H+ + 3-Phosphoglycerate | cytosol | 3.6.1.7 | SBAL678_RS35940 | -
rxn00782_c0: D-Glyceraldehyde-3-phosphate:NADP+ oxidoreductase(phosphorylating) | NADPH + H+ + 1,3-Bisphospho-D-glycerate → NADP + Phosphate + Glyceraldehyde3-phosphate | cytosol | 1.2.1.13, 1.2.1.59 | SBAL678_RS34410 | -
rxn00747_c0: D-glyceraldehyde-3-phosphate aldose-ketose-isomerase | Glyceraldehyde3-phosphate ⇌ Glycerone-phosphate | cytosol | 5.3.1.1 | tpiA [SBAL678_RS40690] | -
rxn00543_c0: Ethanol:NAD+ oxidoreductase | NAD + Ethanol ⇌ NADH + H+ + Acetaldehyde | cytosol | 1.1.1.1, 1.1.1.71 | yiaY [SBAL678_RS30235] and kdnB [SBAL678_RS35770] and adhE [SBAL678_RS33330] | -
rxn00506_c0: Acetaldehyde:NAD+ oxidoreductase | H2O + NAD + Acetaldehyde → NADH + Acetate + 2 H+ | cytosol | 1.2.1.3, 1.2.1.5 | SBAL678_RS28670 and exaC [SBAL678_RS24670] | -
rxn00175_c0: Acetate:CoA ligase (AMP-forming) | ATP + CoA + Acetate ⇌ PPi + AMP + Acetyl-CoA + H+ | cytosol | 6.2.1.1 | acs [SBAL678_RS32515] | -
rxn01871_c0: acetyl-CoA:enzyme N6-(dihydrolipoyl)lysine S-acetyltransferase | Acetyl-CoA + Dihydrolipoamide ⇌ CoA + S-Acetyldihydrolipoamide | cytosol | 2.3.1.12 | aceF [SBAL678_RS43920] | -
rxn02342_c0: 2-(alpha-Hydroxyethyl)thiamine diphosphate:lipoamide | Lipoamide + 2-Hydroxyethyl-ThPP ⇌ TPP + S-Acetyldihydrolipoamide | cytosol | 1.2.4.1 | aceE [SBAL678_RS43925] | -
rxn00011_c0: pyruvate:thiamin diphosphate acetaldehydetransferase (decarboxylating) | Pyruvate + TPP + H+ → CO2 + 2-Hydroxyethyl-ThPP | cytosol | 1.2.4.1, 2.2.1.6, 4.1.1.1 | (ilvN [SBAL678_RS35835] and ilvG [SBAL678_RS44310] and SBAL678_RS35830 and ilvM [SBAL678_RS44305]) or aceE [SBAL678_RS43925] | -
rxn00704_c0: alpha-D-Glucose 1-phosphate 1,6-phosphomutase | Glucose-1-phosphate ⇌ D-glucose-6-phosphate | cytosol | 5.4.2.2, 5.4.2.5 | pgm [SBAL678_RS34365] | -
rxn01977_c0: alpha-D-Glucose 6-phosphate ketol-isomerase | D-glucose-6-phosphate ⇌ beta-D-Glucose 6-phosphate | cytosol | 5.1.3.15, 5.3.1.9 | pgi [SBAL678_RS29210] | -
rxn02380_c0: beta-D-Glucose 6-phosphate ketol-isomerase | beta-D-Glucose 6-phosphate ⇌ D-fructose-6-phosphate | cytosol | 5.3.1.9 | pgi [SBAL678_RS29210] | -
rxn01171_c0: D-glucose 1-epimerase | D-Glucose ⇌ beta-D-Glucose | cytosol | 5.1.3.3 | SBAL678_RS26745 and SBAL678_RS32340 | -

Genes: SBAL678_RS24090, aceE, pyk, gap, SBAL678_RS43425, SBAL678_RS28670, exaC, pgi, tpiA, SBAL678_RS30300, aceF, SBAL678_RS41910, gpmM, SBAL678_RS35940, yiaY, kdnB, adhE, ilvN, ilvG, SBAL678_RS35830, ilvM, eno, acs, SBAL678_RS34410, pgm, SBAL678_RS26745, SBAL678_RS32340